One subsystem of 1282.4634 (emmamglass/PATHGENN), a genome-scale metabolic model of Staphylococcus epidermidis: 6 reactions and 1 gene.
The model file names no subsystems; reactions are grouped by the subsystem or pathway that their identifiers have in BiGG, VMH, KEGG or MetaCyc, so a group may be only a fragment of its pathway.
The model names genes by KEGG entries, such as ser:SERP1671. These are probably homologs, not this organism's own genes.

1. 2-(2'-methylthio)ethylmalate hydroxymutase, EC 5.4.4.-
   2-(2'-Methylthio)ethylmalate <-> 3-(2'-Methylthio)ethylmalate  (cytosol)
   Genes: ser:SERP1671

2. 2-(3'-methylthio)heptylmalate hydroxymutase, EC 5.4.4.-
   2-(7'-Methylthio)heptylmalate <-> 3-(7'-Methylthio)heptylmalate  (cytosol)
   Genes: ser:SERP1671

3. 2-(3'-methylthio)butylmalate hydroxymutase, EC 5.4.4.-
   2-(4'-Methylthio)butylmalate <-> 3-(4'-Methylthio)butylmalate  (cytosol)
   Genes: ser:SERP1671

4. 2-(3'-methylthio)pentylmalate hydroxymutase, EC 5.4.4.-
   2-(5'-Methylthio)pentylmalate <-> 3-(5'-Methylthio)pentylmalate  (cytosol)
   Genes: ser:SERP1671

5. 2-(3'-methylthio)hexylmalate hydroxymutase, EC 5.4.4.-
   2-(6'-Methylthio)hexylmalate <-> 3-(6'-Methylthio)hexylmalate  (cytosol)
   Genes: ser:SERP1671

6. 2-(3'-methylthio)propylmalate hydroxymutase, EC 5.4.4.-
   2-(3'-Methylthio)propylmalate <-> 3-(3'-Methylthio)propylmalate  (cytosol)
   Genes: ser:SERP1671

Subsystem: Glucosinolate biosynthesis